One subsystem of blankName (saracardoso/Metabolic_Models), a genome-scale metabolic model of Homo sapiens: 4034 reactions and 586 genes (part 11 of 20).

1886. MAR09193
   agmatine [cytosol] <-> agmatine [extracellular]
   Genes: SLC22A2

1887. MAR09608
   lipoic acid [extracellular] + 2 Na+ [extracellular] -> lipoic acid [cytosol] + 2 Na+ [cytosol]
   Genes: SLC5A6

1888. MAR09610
   Na+ [extracellular] + succinate [extracellular] -> Na+ [cytosol] + succinate [cytosol]
   Genes: SLC13A2

1889. MAR09636
   L-iduronic acid [cytosol] -> L-iduronic acid [extracellular]

1890. MAR09638
   4-aminobutanal [cytosol] -> 4-aminobutanal [extracellular] Closed in the default model.

1891. MAR09639
   alloxan [cytosol] -> alloxan [extracellular] Closed in the default model.

1892. MAR09641
   sphingosine [cytosol] <-> sphingosine [extracellular]

1893. MAR09642
   ADP-ribose-2-phosphate [cytosol] -> ADP-ribose-2-phosphate [extracellular] Closed in the default model.

1894. MAR09643
   G00040 [cytosol] <-> G00040 [extracellular]

1895. MAR09644
   G00079 [cytosol] <-> G00079 [extracellular]

1896. MAR09645
   G00082 [cytosol] -> G00082 [extracellular] Closed in the default model.

1897. MAR09647
   V3(NeuAc)2-Gb5Cer [cytosol] <-> V3(NeuAc)2-Gb5Cer [extracellular]

1898. MAR09651
   G00086 [cytosol] <-> G00086 [extracellular]

1899. MAR09652
   homovanillate [cytosol] -> homovanillate [extracellular] Closed in the default model.

1900. MAR09656
   4-hydroxyretinoic acid [cytosol] -> 4-hydroxyretinoic acid [extracellular] Closed in the default model.

1901. MAR09657
   3-deoxy-D-glycero-D-galacto-2-nonulosonic acid [cytosol] <-> 3-deoxy-D-glycero-D-galacto-2-nonulosonic acid [extracellular]

1902. MAR09659
   eumelanin [cytosol] -> eumelanin [extracellular] Closed in the default model.

1903. MAR09720
   dolichol [cytosol] -> dolichol [extracellular]

1904. MAR09728
   glycogen [cytosol] <-> glycogen [extracellular]

1905. MAR04312
   D-glucitol [cytosol] <-> D-glucitol [extracellular]
   Genes: ARCN1 or COPE or COPA or COPB1 or COPG2 or COPG1 or COPB2

1906. MAR08430
   creatine-phosphate [mitochondria] -> creatine-phosphate [cytosol] Closed in the default model.

1907. Transport of Creatine Phosphate, Extracellular (Assumed Diffusion)
   creatine-phosphate [cytosol] <-> creatine-phosphate [extracellular]

1908. MAR08070
   (S)-3-sulfolactate [mitochondria] -> (S)-3-sulfolactate [cytosol]

1909. MAR08071
   (S)-3-sulfolactate [cytosol] -> (S)-3-sulfolactate [extracellular]

1910. MAR09015
   SAM [cytosol] -> SAM [mitochondria]
   Genes: SLC25A26
   Evidence: PMID 14674884

1911. MAR09019
   CDP [cytosol] -> CDP [mitochondria] Closed in the default model.

1912. MAR00166
   pentanoyl-CoA [cytosol] <-> pentanoyl-CoA [mitochondria]

1913. MAR00172
   heptanoyl-CoA [cytosol] -> heptanoyl-CoA [mitochondria] Closed in the default model.

1914. MAR00175
   octanoyl-CoA [cytosol] -> octanoyl-CoA [mitochondria] Closed in the default model.

1915. MAR00178
   nonanoyl-CoA [cytosol] -> nonanoyl-CoA [mitochondria] Closed in the default model.

1916. MAR00182
   decanoyl-CoA [cytosol] -> decanoyl-CoA [mitochondria] Closed in the default model.

1917. MAR00185
   undecanoyl-CoA [cytosol] -> undecanoyl-CoA [mitochondria] Closed in the default model.

1918. MAR00578
   acyl-CoA pool [cytosol] -> acyl-CoA pool [mitochondria]
   Evidence: PMID 1550861

1919. MAR00587
   CL pool [cytosol] <-> CL pool [mitochondria]

1920. MAR00962
   5(S)-HPETE [cytosol] <-> 5(S)-HPETE [mitochondria]

1921. MAR01145
   5-oxo-6-trans-LTB4 [cytosol] <-> 5-oxo-6-trans-LTB4 [mitochondria]

1922. MAR01173
   3-oxo-10(R)-hydroxy-octadeca-(6E,8E,12Z)-trienoate [cytosol] <-> 3-oxo-10(R)-hydroxy-octadeca-(6E,8E,12Z)-trienoate [mitochondria]

1923. MAR01187
   5-oxo-(6E)-12-epi-LTB4 [cytosol] <-> 5-oxo-(6E)-12-epi-LTB4 [mitochondria]

1924. MAR01215
   3-oxo-10(S)-hydroxy-octadeca-(6E,8E,12Z)-trienoate [cytosol] <-> 3-oxo-10(S)-hydroxy-octadeca-(6E,8E,12Z)-trienoate [mitochondria]

1925. MAR01243
   20-COOH-10,11-dihydro-LTB4 [cytosol] <-> 20-COOH-10,11-dihydro-LTB4 [mitochondria]

1926. MAR01267
   10,11-dihydro-LTB4-CoA [cytosol] -> 10,11-dihydro-LTB4-CoA [mitochondria] Closed in the default model.

1927. MAR01284
   10,11-dihydro-12-epi-LTB4 [cytosol] <-> 10,11-dihydro-12-epi-LTB4 [mitochondria]

1928. MAR01572
   HMG-CoA [cytosol] <-> HMG-CoA [mitochondria]

1929. MAR01602
   5beta-cholestan-3alpha,7alpha,12alpha-triol [cytosol] <-> 5beta-cholestan-3alpha,7alpha,12alpha-triol [mitochondria]
   Evidence: PMID 12543708

1930. MAR01925
   cholesterol-STAR [cytosol] -> cholesterol-STAR [mitochondria] Closed in the default model.

1931. MAR01930
   isocaproic-aldehyde [mitochondria] -> isocaproic-aldehyde [cytosol]

1932. MAR08100
   isocaproic-aldehyde [cytosol] <-> isocaproic-aldehyde [extracellular]

1933. MAR01936
   pregnenolone [cytosol] <-> pregnenolone [mitochondria]

1934. MAR01994
   11-deoxycortisol [cytosol] -> 11-deoxycortisol [mitochondria]
   Evidence: PMID 15583024 Closed in the default model.

1935. MAR01997
   cortisol [cytosol] <-> cortisol [mitochondria]

1936. MAR02008
   11-deoxycorticosterone [cytosol] -> 11-deoxycorticosterone [mitochondria]
   Evidence: PMID 15583024

1937. MAR02012
   aldosterone [mitochondria] -> aldosterone [cytosol]

1938. MAR02013
   aldosterone [cytosol] <-> aldosterone [extracellular]

1939. MAR02065
   estrone-2,3-quinone [cytosol] <-> estrone-2,3-quinone [mitochondria]

1940. MAR02080
   estrone-3,4-quinone [cytosol] <-> estrone-3,4-quinone [mitochondria]

1941. MAR02094
   17beta-estradiol-3,4-quinone [cytosol] + H+ [inner mitochondria] -> 17beta-estradiol-3,4-quinone [mitochondria] + H+ [mitochondria]

1942. MAR02105
   17beta-estradiol-2,3-quinone [cytosol] <-> 17beta-estradiol-2,3-quinone [mitochondria]

1943. MAR03762
   2-methyl-3-oxopropanoate [cytosol] <-> 2-methyl-3-oxopropanoate [mitochondria]

1944. MAR03789
   methylmalonate [cytosol] -> methylmalonate [mitochondria] Closed in the default model.

1945. MAR03818
   L-glutamate 5-semialdehyde [cytosol] <-> L-glutamate 5-semialdehyde [mitochondria]

1946. MAR03946
   H2O2 [cytosol] -> H2O2 [mitochondria] Closed in the default model.

1947. MAR03954
   aminoacetone [mitochondria] -> aminoacetone [cytosol]

1948. Assumed Passive Diffusion into Extracellular Space
   aminoacetone [extracellular] <-> aminoacetone [cytosol]

1949. MAR04205
   thiamin-PP [cytosol] + H+ [inner mitochondria] -> H+ [mitochondria] + thiamin-PP [mitochondria]

1950. MAR04266
   nicotinamide D-ribonucleotide [cytosol] -> nicotinamide D-ribonucleotide [mitochondria] Closed in the default model.

1951. MAR04684
   phenylacetaldehyde [cytosol] + H+ [inner mitochondria] -> H+ [mitochondria] + phenylacetaldehyde [mitochondria] Closed in the default model.

1952. MAR04720
   pantetheine [cytosol] <-> pantetheine [mitochondria]

1953. MAR04729
   N-pantothenoylcysteine [cytosol] <-> N-pantothenoylcysteine [mitochondria]

1954. MAR04738
   2-aminoadipate 6-semialdehyde [cytosol] + L-2-aminoadipate [mitochondria] -> 2-aminoadipate 6-semialdehyde [mitochondria] + L-2-aminoadipate [cytosol] Closed in the default model.

1955. MAR04754
   protoporphyrinogen IX [cytosol] -> protoporphyrinogen IX [mitochondria]
   Genes: ABCB6

1956. MAR04756
   protoporphyrin [cytosol] <-> protoporphyrin [mitochondria]
   Genes: ABCB6

1957. MAR04760
   heme [cytosol] <-> heme [mitochondria]
   Genes: ABCB6
   Evidence: PMID 17785948

1958. MAR04843
   GDP [cytosol] + GTP [mitochondria] -> GDP [mitochondria] + GTP [cytosol]
   Genes: ALDH3A1 or ALDH3B2 or ALDH1A3
   Evidence: PMID 11078702 Closed in the default model.

1959. MAR04850
   dUMP [mitochondria] -> dUMP [cytosol]
   Evidence: PMID 12657464, 14519855, 16194150 Closed in the default model.

1960. MAR07859
   dUMP [cytosol] <-> dUMP [nucleus]

1961. MAR04870
   malonate [cytosol] + Pi [mitochondria] -> malonate [mitochondria] + Pi [cytosol]
   Genes: SLC25A10
   Evidence: PMID 14598172, 10585886, 4424886, 4441366, 5099217, 8329439

1962. MAR04874
   NH3 [cytosol] <-> NH3 [mitochondria]
   Evidence: PMID 3888072

1963. MAR04888
   H2O [cytosol] -> H2O [mitochondria]
   Genes: AQP8
   Evidence: PMID 3888072, 4684694 Closed in the default model.

1964. MAR04898
   O2 [cytosol] <-> O2 [mitochondria]

1965. MAR04905
   ATP [cytosol] + Pi [mitochondria] -> ATP [mitochondria] + Pi [cytosol]
   Evidence: PMID 8132483 Closed in the default model.

1966. MAR04914
   CoA [cytosol] <-> CoA [mitochondria]
   Genes: SLC25A16 or SLC25A42
   Evidence: PMID 14598172, 19429682

1967. MAR04922
   CO2 [cytosol] <-> CO2 [mitochondria]
   Evidence: PMID 3888072, 911815

1968. MAR04951
   urea [cytosol] -> urea [mitochondria]
   Genes: AQP9
   Evidence: PMID 10505683, 10747366, 11546670, 12571750, 12856182, 8514890, 9124577 Closed in the default model.

1969. MAR04979
   thymine [cytosol] -> thymine [mitochondria]
   Evidence: PMID 12838422, 168203, 3728675, 8438778, 12006583, 14747464, 16595656, 17187757, 17279066, 6778226, 7479738, 7419607, 1260500

1970. MAR04998
   dGMP [mitochondria] -> dGMP [cytosol] Closed in the default model.

1971. MAR05014
   dihydrothymine [mitochondria] -> dihydrothymine [cytosol]
   Evidence: PMID 1260500

1972. Transport of 5, 6-Dihydrothymine, Sodium Symport, EC 3.1.1.4
   dihydrothymine [cytosol] + Na+ [cytosol] -> Na+ [extracellular] + dihydrothymine [extracellular] Closed in the default model.

1973. Transport of 5, 6-Dihydrothymine, Diffusion, EC 3.1.1.4
   dihydrothymine [cytosol] -> dihydrothymine [extracellular] Closed in the default model.

1974. MAR05022
   NH4+ [cytosol] -> NH4+ [mitochondria]
   Genes: RHAG or RHBG or RHCG Closed in the default model.

1975. MAR05036
   guanosine [mitochondria] -> guanosine [cytosol]
   Genes: SLC29A1
   Evidence: PMID 12838422, 12006583, 14747464, 16595656, 17187757, 17279066, 7479738

1976. MAR05037
   guanosine [cytosol] <-> guanosine [extracellular]
   Genes: SLC29A1 or SLC29A2
   Evidence: PMID 12838422, 12006583, 14747464, 16595656, 17187757, 17279066, 7479738

1977. MAR05129
   guanosine [extracellular] + Na+ [extracellular] -> guanosine [cytosol] + Na+ [cytosol]
   Genes: SLC28A2 or SLC28A3
   Evidence: PMID 12856181, 10772724 Closed in the default model.

1978. MAR07729
   guanosine [cytosol] <-> guanosine [lysosome]
   Genes: SLC29A3

1979. MAR06360
   guanosine [extracellular] + 2 Na+ [extracellular] -> guanosine [cytosol] + 2 Na+ [cytosol]
   Genes: SLC28A3
   Evidence: PMID 12856181 Closed in the default model.

1980. Guanosine Transport in via Proton Symport Reversible
   guanosine [extracellular] + H+ [extracellular] -> guanosine [cytosol] + H+ [cytosol]
   Genes: SLC28A3 Closed in the default model.

1981. MAR05043
   Pi [cytosol] + H+ [inner mitochondria] -> H+ [mitochondria] + Pi [mitochondria]
   Genes: SLC25A3
   Evidence: PMID 14598172, 18406340, 2670944, 8132483

1982. MAR05222
   mitoApo-[ACP] [cytosol] -> mitoApo-[ACP] [mitochondria] Closed in the default model.

1983. MAR05225
   STAR [mitochondria] -> STAR [cytosol] Closed in the default model.

1984. MAR05224
   STAR [cytosol] -> STAR [lysosome] Closed in the default model.

1985. MAR05304
   dTMP [cytosol] <-> dTMP [mitochondria]
   Evidence: PMID 17124168

1986. MAR05361
   propanoyl-CoA [cytosol] -> propanoyl-CoA [mitochondria] Closed in the default model.

1987. MAR06328
   ADP [cytosol] + ATP [mitochondria] <-> ADP [mitochondria] + ATP [cytosol]
   Genes: SLC25A5 or SLC25A4 or SLC25A6
   Evidence: PMID 1459, 18406340, 8132483, 14598172

1988. MAR06338
   ATP [mitochondria] + dATP [cytosol] -> ATP [cytosol] + dATP [mitochondria]
   Genes: SLC25A19
   Evidence: PMID 14598172

1989. MAR06339
   ATP [mitochondria] + dGTP [cytosol] -> ATP [cytosol] + dGTP [mitochondria]
   Genes: SLC25A19
   Evidence: PMID 14598172

1990. MAR06340
   ATP [mitochondria] + dUTP [cytosol] -> ATP [cytosol] + dUTP [mitochondria]
   Genes: SLC25A19
   Evidence: PMID 14598172

1991. MAR06341
   ADP [mitochondria] + dATP [cytosol] -> ADP [cytosol] + dATP [mitochondria]
   Genes: SLC25A19
   Evidence: PMID 14598172

1992. MAR06342
   ADP [mitochondria] + dGTP [cytosol] -> ADP [cytosol] + dGTP [mitochondria]
   Genes: SLC25A19
   Evidence: PMID 14598172

1993. MAR06343
   ADP [mitochondria] + dUTP [cytosol] -> ADP [cytosol] + dUTP [mitochondria]
   Genes: SLC25A19
   Evidence: PMID 14598172

1994. MAR06438
   3-carboxy-alpha-chromanol [cytosol] <-> 3-carboxy-alpha-chromanol [mitochondria]

1995. MAR06454
   gamma-carboxyethyl-hydroxychroman [mitochondria] -> gamma-carboxyethyl-hydroxychroman [cytosol]

1996. MAR06469
   13-carboxy-gamma-tocopherol [cytosol] -> 13-carboxy-gamma-tocopherol [mitochondria]

1997. MAR06513
   FAD [mitochondria] + FADH2 [cytosol] <-> FAD [cytosol] + FADH2 [mitochondria]

1998. MAR06517
   hydrogen-cyanide [cytosol] <-> hydrogen-cyanide [mitochondria]

1999. MAR06890
   4-hydroxybenzoate [cytosol] <-> 4-hydroxybenzoate [mitochondria]

2000. MAR06902
   all-trans-decaprenyl-diphosphate [cytosol] <-> all-trans-decaprenyl-diphosphate [mitochondria]

2001. MAR07638
   H+ [cytosol] -> H+ [mitochondria]
   Genes: SLC25A14 or UCP1 or SLC25A27 or UCP3 or UCP2 Closed in the default model.

2002. MAR07708
   glyoxalate [cytosol] -> glyoxalate [mitochondria] Closed in the default model.

2003. MAR07757
   succinyl-CoA [cytosol] + H+ [inner mitochondria] -> H+ [mitochondria] + succinyl-CoA [mitochondria]
   Genes: DBI

2004. MAR07769
   SAH [cytosol] + SAM [mitochondria] <-> SAH [mitochondria] + SAM [cytosol]
   Genes: SLC25A26
   Evidence: PMID 14674884

2005. MAR07833
   ATP [mitochondria] + dTTP [cytosol] -> ATP [cytosol] + dTTP [mitochondria]
   Genes: SLC25A19

2006. MAR07834
   ADP [mitochondria] + dTTP [cytosol] -> ADP [cytosol] + dTTP [mitochondria]
   Genes: SLC25A19

2007. MAR07845
   ADP [mitochondria] + dCTP [cytosol] -> ADP [cytosol] + dCTP [mitochondria]
   Genes: SLC25A19

2008. MAR07846
   ATP [mitochondria] + dCTP [cytosol] -> ATP [cytosol] + dCTP [mitochondria]
   Genes: SLC25A19

2009. MAR07914
   10-formyl-THF-glu(5) [mitochondria] -> 10-formyl-THF-glu(5) [cytosol] Closed in the default model.

2010. MAR07915
   10-formyl-THF-glu(5) [cytosol] -> 10-formyl-THF-glu(5) [lysosome] Closed in the default model.

2011. MAR07917
   10-formyl-THF-glu(6) [mitochondria] -> 10-formyl-THF-glu(6) [cytosol] Closed in the default model.

2012. MAR07918
   10-formyl-THF-glu(6) [cytosol] -> 10-formyl-THF-glu(6) [lysosome] Closed in the default model.

2013. MAR07923
   10-formyl-THF-glu(7) [mitochondria] -> 10-formyl-THF-glu(7) [cytosol]

2014. MAR07924
   10-formyl-THF-glu(7) [cytosol] -> 10-formyl-THF-glu(7) [lysosome]

2015. MAR07995
   vitamin D2 [cytosol] <-> vitamin D2 [mitochondria]

2016. MAR07998
   25-hydroxyvitamin D2 [cytosol] <-> 25-hydroxyvitamin D2 [mitochondria]

2017. MAR08000
   (24R)-24,25-dihydroxycalciol [mitochondria] -> (24R)-24,25-dihydroxycalciol [cytosol] Closed in the default model.

2018. MAR08007
   (24R)-24,25-dihydroxycalciol [cytosol] -> (24R)-24,25-dihydroxycalciol [extracellular] Closed in the default model.

2019. MAR08001
   24R,25-dihyoxyvitamin D2 [mitochondria] -> 24R,25-dihyoxyvitamin D2 [cytosol]

2020. MAR08002
   24R,25-dihyoxyvitamin D2 [cytosol] -> 24R,25-dihyoxyvitamin D2 [extracellular]

2021. MAR08009
   calcidiol [cytosol] <-> calcidiol [mitochondria]

2022. MAR08089
   L-3-amino-isobutanoate [mitochondria] -> L-3-amino-isobutanoate [cytosol]
   Genes: ABAT

2023. MAR08090
   L-3-amino-isobutanoate [cytosol] -> L-3-amino-isobutanoate [extracellular] Closed in the default model.

2024. 3-Amino-Isobutyrate Transport, Sodium Symport
   L-3-amino-isobutanoate [extracellular] + 2 Na+ [extracellular] <-> L-3-amino-isobutanoate [cytosol] + 2 Na+ [cytosol]
   Evidence: PMID 21501141, 15058382, 18195088

2025. 3-Amino-Isobutyrate Transport, Proton Symport
   H+ [extracellular] + L-3-amino-isobutanoate [extracellular] -> H+ [cytosol] + L-3-amino-isobutanoate [cytosol]
   Evidence: PMID 21501141, 15058382, 18195088 Closed in the default model.

2026. MAR08120
   pentaglutamyl-folate(THF) [mitochondria] -> pentaglutamyl-folate(THF) [cytosol] Closed in the default model.

2027. MAR08119
   pentaglutamyl-folate(THF) [cytosol] -> pentaglutamyl-folate(THF) [lysosome] Closed in the default model.

2028. MAR08122
   hexaglutamyl-folate(DHF) [mitochondria] -> hexaglutamyl-folate(DHF) [cytosol] Closed in the default model.

2029. MAR08121
   hexaglutamyl-folate(DHF) [cytosol] -> hexaglutamyl-folate(DHF) [lysosome] Closed in the default model.

2030. MAR08124
   hexaglutamyl-folate(THF) [mitochondria] -> hexaglutamyl-folate(THF) [cytosol] Closed in the default model.

2031. MAR08123
   hexaglutamyl-folate(THF) [cytosol] -> hexaglutamyl-folate(THF) [lysosome] Closed in the default model.

2032. MAR08126
   heptaglutamyl-folate(DHF) [mitochondria] -> heptaglutamyl-folate(DHF) [cytosol]

2033. MAR08125
   heptaglutamyl-folate(DHF) [cytosol] -> heptaglutamyl-folate(DHF) [lysosome]

2034. MAR08128
   heptaglutamyl-folate(THF) [mitochondria] -> heptaglutamyl-folate(THF) [cytosol]

2035. MAR08127
   heptaglutamyl-folate(THF) [cytosol] -> heptaglutamyl-folate(THF) [lysosome]

2036. MAR08356
   acetaldehyde [cytosol] <-> acetaldehyde [mitochondria]

2037. MAR08411
   O2- [cytosol] <-> O2- [mitochondria]

2038. MAR08505
   lactaldehyde [cytosol] <-> lactaldehyde [mitochondria]

2039. MAR08510
   (R)-S-lactoylglutathione [cytosol] <-> (R)-S-lactoylglutathione [mitochondria]

2040. MAR08562
   indole-3-acetaldehyde [cytosol] <-> indole-3-acetaldehyde [mitochondria]

2041. MAR08614
   cob(II)alamin [cytosol] -> cob(II)alamin [mitochondria]
   Genes: MMAA

2042. MAR08627
   N-acetyl-L-aspartate [mitochondria] -> N-acetyl-L-aspartate [cytosol] Closed in the default model.

2043. Transport of N-Acetyl-L-Aspartate
   3 Na+ [cytosol] + N-acetyl-L-aspartate [cytosol] -> 3 Na+ [extracellular] + N-acetyl-L-aspartate [extracellular]
   Evidence: PMID 15836629 Closed in the default model.

2044. MAR08680
   corticosterone [cytosol] -> corticosterone [mitochondria] Closed in the default model.

2045. MAR08776
   hydroxypyruvate [cytosol] <-> hydroxypyruvate [mitochondria]

2046. MAR08848
   thiocyanate [mitochondria] -> thiocyanate [cytosol]

2047. MAR06514
   thiocyanate [cytosol] <-> thiocyanate [extracellular]

2048. MAR09174
   itaconate [cytosol] -> itaconate [mitochondria] Closed in the default model.

2049. MAR09194
   agmatine [cytosol] <-> agmatine [mitochondria]

2050. MAR09675
   glycolate [mitochondria] <-> glycolate [cytosol]

2051. MAR07705
   glycolate [cytosol] -> glycolate [peroxisome] Closed in the default model.

2052. Diffusion of Glycolate
   glycolate [cytosol] <-> glycolate [extracellular]

2053. MAR09676
   indoleacetate [mitochondria] <-> indoleacetate [cytosol]

2054. Transport of Indole-3-Acetate
   indoleacetate [cytosol] <-> indoleacetate [extracellular]

2055. MAR09677
   L-1-pyrroline-3-hydroxy-5-carboxylate [mitochondria] -> L-1-pyrroline-3-hydroxy-5-carboxylate [cytosol] Closed in the default model.

2056. MAR01135
   20-COOH-LTB4 [cytosol] <-> 20-COOH-LTB4 [peroxisome]

2057. MAR01144
   5-oxo-6-trans-LTB4 [cytosol] <-> 5-oxo-6-trans-LTB4 [peroxisome]

2058. MAR01172
   3-oxo-10(R)-hydroxy-octadeca-(6E,8E,12Z)-trienoate [cytosol] <-> 3-oxo-10(R)-hydroxy-octadeca-(6E,8E,12Z)-trienoate [peroxisome]

2059. MAR01188
   5-oxo-(6E)-12-epi-LTB4 [cytosol] <-> 5-oxo-(6E)-12-epi-LTB4 [peroxisome]

2060. MAR01214
   3-oxo-10(S)-hydroxy-octadeca-(6E,8E,12Z)-trienoate [cytosol] <-> 3-oxo-10(S)-hydroxy-octadeca-(6E,8E,12Z)-trienoate [peroxisome]

2061. MAR01242
   20-COOH-10,11-dihydro-LTB4 [cytosol] <-> 20-COOH-10,11-dihydro-LTB4 [peroxisome]

2062. MAR01268
   10,11-dihydro-LTB4-CoA [cytosol] -> 10,11-dihydro-LTB4-CoA [peroxisome] Closed in the default model.

2063. MAR01283
   10,11-dihydro-12-epi-LTB4 [cytosol] -> 10,11-dihydro-12-epi-LTB4 [peroxisome] Closed in the default model.

2064. MAR01443
   (R)-mevalonate [cytosol] <-> (R)-mevalonate [peroxisome]
   Genes: SLC16A1
   Evidence: PMID 17180682

2065. MAR02067
   estrone-2,3-quinone [cytosol] <-> estrone-2,3-quinone [peroxisome]

2066. MAR02082
   estrone-3,4-quinone [cytosol] <-> estrone-3,4-quinone [peroxisome]

2067. MAR02093
   17beta-estradiol-3,4-quinone [cytosol] <-> 17beta-estradiol-3,4-quinone [peroxisome]

2068. MAR02104
   17beta-estradiol-2,3-quinone [cytosol] <-> 17beta-estradiol-2,3-quinone [peroxisome]

2069. MAR02407
   (6Z,9Z,12Z,15Z,18Z)-tetracosapentaenoyl-CoA [cytosol] <-> (6Z,9Z,12Z,15Z,18Z)-tetracosapentaenoyl-CoA [peroxisome]
   Genes: ABCD1

2070. MAR02509
   (6Z,9Z,12Z,15Z,18Z,21Z)-tetracosahexaenoyl-CoA [cytosol] <-> (6Z,9Z,12Z,15Z,18Z,21Z)-tetracosahexaenoyl-CoA [peroxisome]
   Genes: ABCD1

2071. MAR02547
   5-oxo-EPE [cytosol] <-> 5-oxo-EPE [peroxisome]

2072. MAR03008
   ATP [cytosol] + H2O [cytosol] + propanoyl-CoA [cytosol] -> ADP [cytosol] + H+ [cytosol] + Pi [cytosol] + propanoyl-CoA [peroxisome]
   Genes: IDH3G or PDZD4 or ABCD1 or SLC6A8 or PNCK or DUSP9 or SSR4 or SRPK3 or BCAP31 or PLXNB3 or L1CAM
   Evidence: PMID 18619829 Closed in the default model.

2073. MAR05362
   propanoyl-CoA [cytosol] <-> propanoyl-CoA [peroxisome]

2074. MAR03017
   (13Z)-eicosenoyl-CoA [cytosol] + ATP [cytosol] + H2O [cytosol] -> (13Z)-eicosenoyl-CoA [peroxisome] + ADP [cytosol] + H+ [cytosol] + Pi [cytosol]
   Genes: IDH3G or PDZD4 or ABCD1 or SLC6A8 or PNCK or DUSP9 or SSR4 or SRPK3 or BCAP31 or PLXNB3 or L1CAM
   Evidence: PMID 18619829

2075. MAR03018
   tricosanoyl-CoA [cytosol] <-> tricosanoyl-CoA [peroxisome]
   Genes: ABCD1

2076. MAR03020
   (15Z)-tetracosenoyl-CoA [cytosol] -> (15Z)-tetracosenoyl-CoA [peroxisome]
   Genes: ABCD1

2077. MAR03021
   12,15,18,21-tetracosatetraenoyl-CoA [cytosol] <-> 12,15,18,21-tetracosatetraenoyl-CoA [peroxisome]
   Genes: ABCD1

2078. MAR03022
   hexacosanoyl-CoA [cytosol] <-> hexacosanoyl-CoA [peroxisome]
   Genes: ABCD1
   Evidence: PMID 18757502

2079. MAR03023
   hexacosenoyl-CoA [cytosol] -> hexacosenoyl-CoA [peroxisome]
   Genes: ABCD1

2080. MAR03024
   (9Z,12Z,15Z,18Z,21Z)-tetracosapentaenoyl-CoA [cytosol] <-> (9Z,12Z,15Z,18Z,21Z)-tetracosapentaenoyl-CoA [peroxisome]
   Genes: ABCD1

2081. MAR03025
   (9Z,12Z,15Z,18Z)-tetracosatetraenoyl-CoA [cytosol] <-> (9Z,12Z,15Z,18Z)-tetracosatetraenoyl-CoA [peroxisome]
   Genes: ABCD1

2082. MAR03473
   AMP [peroxisome] + ATP [cytosol] -> AMP [cytosol] + ATP [peroxisome]
   Genes: SLC25A17
   Evidence: PMID 16756494, 9874197, 12445829, 14598172, 18406340, 9759482

2083. MAR03947
   H2O2 [cytosol] <-> H2O2 [peroxisome]

2084. MAR03948
   isopentenyl-pPP [cytosol] <-> isopentenyl-pPP [peroxisome]

2085. MAR04469
   hydroxypyruvate [cytosol] -> hydroxypyruvate [peroxisome] Closed in the default model.

2086. MAR04890
   H2O [cytosol] <-> H2O [peroxisome]
   Evidence: PMID 3888072, 4684694

2087. MAR04900
   O2 [cytosol] <-> O2 [peroxisome]

2088. MAR04908
   ADP [cytosol] + ATP [peroxisome] <-> ADP [peroxisome] + ATP [cytosol]
   Genes: NME1-NME2 or NME3 or NME4 or NME5 or NME7 or AK9 or NME6 or NME1 or NME2
   Evidence: PMID 1459, 18406340, 8132483, 14598172

2089. MAR04915
   CoA [cytosol] -> CoA [peroxisome]
   Evidence: PMID 14598172 Closed in the default model.

2090. MAR04924
   CO2 [cytosol] <-> CO2 [peroxisome]
   Evidence: PMID 3888072, 911815

2091. MAR04945
   formyl-CoA [cytosol] <-> formyl-CoA [peroxisome]
   Evidence: PMID 11300510, 16171773, 18288723, 3768436, 911815

2092. MAR05344
   H+ [cytosol] + Pi [cytosol] -> H+ [peroxisome] + Pi [peroxisome]
   Evidence: PMID 8691743 Closed in the default model.

2093. MAR05346
   PPi [cytosol] <-> PPi [peroxisome]
   Evidence: PMID 3031070, 6253473

2094. MAR05453
   Na+ [cytosol] -> Na+ [peroxisome] Closed in the default model.

2095. MAR07590
   acylglycerone-phosphate [cytosol] <-> acylglycerone-phosphate [peroxisome]

2096. MAR07596
   alkyl-glycerone-3-phosphate [cytosol] <-> alkyl-glycerone-3-phosphate [peroxisome]

2097. MAR07707
   glyoxalate [cytosol] -> glyoxalate [peroxisome] Closed in the default model.

2098. MAR07771
   NAD+ [peroxisome] -> NAD+ [cytosol] Closed in the default model.

2099. MAR07775
   NADH [cytosol] -> NADH [peroxisome] Closed in the default model.

2100. MAR07777
   NADP+ [peroxisome] -> NADP+ [cytosol]

2101. MAR07779
   NADPH [cytosol] -> NADPH [peroxisome]

2102. MAR07782
   ADP [cytosol] -> ADP [peroxisome] Closed in the default model.

2103. MAR07783
   AMP [cytosol] -> AMP [peroxisome] Closed in the default model.

2104. MAR07785
   ATP [cytosol] -> ATP [peroxisome] Closed in the default model.

2105. MAR07788
   FADH2 [cytosol] -> FADH2 [peroxisome] Closed in the default model.

2106. MAR07790
   FAD [cytosol] -> FAD [peroxisome] Closed in the default model.

2107. MAR08020
   1-piperideine-6-carboxylate [cytosol] -> 1-piperideine-6-carboxylate [peroxisome] Closed in the default model.

2108. MAR08359
   acetaldehyde [cytosol] <-> acetaldehyde [peroxisome]

2109. MAR08414
   O2- [cytosol] <-> O2- [peroxisome]

2110. MAR08754
   hypoxanthine [cytosol] -> hypoxanthine [peroxisome] Closed in the default model.

2111. MAR08756
   ethanol [cytosol] <-> ethanol [peroxisome]

2112. MAR08860
   urate [peroxisome] -> urate [cytosol] Closed in the default model.

2113. MAR08926
   NH3 [cytosol] <-> NH3 [peroxisome]

2114. MAR09181
   D-arginine [cytosol] <-> D-arginine [peroxisome]

2115. MAR09680
   OAA [peroxisome] <-> OAA [cytosol]

2116. Transport of Oxaloacetate, Proton Symport
   H+ [cytosol] + OAA [cytosol] -> H+ [extracellular] + OAA [extracellular]
   Evidence: PMID 10722937 Closed in the default model.

2117. MAR01090
   acetyl-CoA [cytosol] <-> acetyl-CoA [nucleus]

2118. MAR01095
   H+ [cytosol] <-> H+ [nucleus]

2119. MAR04274
   deamido-NAD [cytosol] <-> deamido-NAD [nucleus]

2120. MAR04277
   NH3 [cytosol] <-> NH3 [nucleus]

2121. MAR04535
   CMP-N-acetylneuraminate [cytosol] <-> CMP-N-acetylneuraminate [nucleus]
   Genes: SLC35A1

2122. MAR04893
   H2O [cytosol] <-> H2O [nucleus]

2123. MAR04904
   O2 [cytosol] <-> O2 [nucleus]

2124. MAR04916
   CoA [cytosol] <-> CoA [nucleus]
   Evidence: PMID 14598172

2125. MAR05422
   PPi [cytosol] <-> PPi [nucleus]

2126. MAR05423
   CTP [cytosol] <-> CTP [nucleus]

2127. MAR06617
   thioredoxin [cytosol] <-> thioredoxin [nucleus]

2128. MAR06619
   oxidized thioredoxin [cytosol] <-> oxidized thioredoxin [nucleus]

2129. MAR07653
   5-pp-inspP5 [cytosol] -> 5-pp-inspP5 [nucleus] Closed in the default model.

2130. MAR07664
   biocytin [cytosol] <-> biocytin [nucleus]

2131. MAR07712
   AMP [cytosol] -> AMP [nucleus] Closed in the default model.

2132. MAR07763
   H2O2 [cytosol] <-> H2O2 [nucleus]

2133. MAR07764
   Pi [cytosol] <-> Pi [nucleus]

2134. MAR07765
   SAM [cytosol] <-> SAM [nucleus]

2135. MAR07767
   SAH [cytosol] <-> SAH [nucleus]

2136. MAR07773
   NAD+ [cytosol] <-> NAD+ [nucleus]

2137. MAR07786
   ATP [cytosol] <-> ATP [nucleus]

2138. MAR07792
   GTP [cytosol] <-> GTP [nucleus]

2139. MAR07795
   ITP [cytosol] -> ITP [nucleus] Closed in the default model.

2140. MAR07796
   UTP [cytosol] <-> UTP [nucleus]
   Genes: (NUP160 and NUP133 and NUP37 and NUP98 and NUP107 and NUP43 and NUP85) or NUP50 or NUP188 or NUP93 or NUP88 or NUP155 or NUP153 or NUP214 or NUP210 or NUP42 or NUP54 or NUP58 or NUP210L or RANBP2 or NUP205 or NUP35 or NUP62CL or NUP62 or LENG9

2141. MAR07855
   dITP [cytosol] -> dITP [nucleus] Closed in the default model.

2142. MAR07857
   dTTP [cytosol] -> dTTP [nucleus] Closed in the default model.

2143. MAR07860
   dCTP [cytosol] <-> dCTP [nucleus]

2144. MAR07877
   dIDP [cytosol] -> dIDP [nucleus] Closed in the default model.

2145. MAR08024
   [protein]-L-lysine [cytosol] -> [protein]-L-lysine [nucleus] Closed in the default model.

2146. MAR08028
   [protein]-N6,N6,N6-trimethyl-L-lysine [nucleus] -> [protein]-N6,N6,N6-trimethyl-L-lysine [endoplasmic reticulum]

2147. MAR08082
   cGMP [cytosol] -> cGMP [nucleus] Closed in the default model.

2148. MAR08412
   O2- [cytosol] <-> O2- [nucleus]

2149. MAR08639
   DNA [cytosol] <-> DNA [nucleus]
   Genes: NUP160 and TPR and NDC1 and NUP133 and NUP37 and SEH1L and NUP50 and AAAS and NUP188 and RAE1 and NUP93 and NUP88 and NUP98 and NUP107 and NUP155 and GLE1 and NUP43 and NUP153 and NUP85 and NUP214 and NUP210 and NUP42 and NUP54 and NUP58 and RANBP2 and AHCTF1 and NUP205 and SEC13 and DDX19B and NUP35 and POM121 and NUP62

2150. MAR08789
   nicotinamide D-ribonucleotide [cytosol] <-> nicotinamide D-ribonucleotide [nucleus]

2151. MAR08837
   phosphatidylinositol-4,5-bisphosphate [cytosol] <-> phosphatidylinositol-4,5-bisphosphate [nucleus]

2152. MAR08838
   1-phosphatidyl-1D-myo-inositol-4-phosphate [cytosol] -> 1-phosphatidyl-1D-myo-inositol-4-phosphate [nucleus] Closed in the default model.

2153. MAR08839
   1D-myo-inositol-1,3,4,5,6-pentakisphosphate [cytosol] <-> 1D-myo-inositol-1,3,4,5,6-pentakisphosphate [nucleus]

2154. MAR08840
   1D-myo-inositol-1,3,4,6-tetrakisphosphate [cytosol] <-> 1D-myo-inositol-1,3,4,6-tetrakisphosphate [nucleus]

2155. MAR08841
   1D-myo-inositol-1,4-bisphosphate [cytosol] <-> 1D-myo-inositol-1,4-bisphosphate [nucleus]

2156. MAR08842
   inositol-1-phosphate [cytosol] <-> inositol-1-phosphate [nucleus]

2157. MAR08843
   myo-inositol-hexakisphosphate [cytosol] -> myo-inositol-hexakisphosphate [nucleus] Closed in the default model.

2158. MAR08844
   1D-myo-inositol-bisdiphosphate-tetrakisphosphate [cytosol] -> 1D-myo-inositol-bisdiphosphate-tetrakisphosphate [nucleus] Closed in the default model.

2159. MAR08845
   triphosphate [cytosol] <-> triphosphate [nucleus]

2160. MAR08909
   IDP [cytosol] -> IDP [nucleus] Closed in the default model.

2161. MAR09673
   tetrahydrobiopterin [nucleus] <-> tetrahydrobiopterin [cytosol]

2162. Transport of 5,6,7,8-Tetrahydrobiopterin
   tetrahydrobiopterin [cytosol] <-> tetrahydrobiopterin [extracellular]
   Evidence: PMID 24870542

2163. MAR09674
   1,2-diacylglycerol-LD-TAG pool [nucleus] -> 1,2-diacylglycerol-LD-TAG pool [cytosol] Closed in the default model.

2164. Diacylglycerol Transport, EC 2.7.1.107
   1,2-diacylglycerol-LD-TAG pool [extracellular] <-> 1,2-diacylglycerol-LD-TAG pool [cytosol]

2165. MAR00769
   glucosylceramide pool [cytosol] -> glucosylceramide pool [lysosome] Closed in the default model.

2166. MAR00791
   D-galactosyl-N-acylsphingosine [cytosol] -> D-galactosyl-N-acylsphingosine [lysosome] Closed in the default model.

2167. MAR00796
   SM pool [cytosol] <-> SM pool [lysosome]

2168. MAR05249
   SM pool [lysosome] -> SM pool [endoplasmic reticulum]

2169. MAR00798
   sphingosine [cytosol] <-> sphingosine [lysosome]

2170. MAR00802
   globotriaosylceramide [cytosol] <-> globotriaosylceramide [lysosome]

2171. MAR00831
   GM1 [cytosol] <-> GM1 [lysosome]

2172. MAR00913
   psychosine [cytosol] <-> psychosine [lysosome]

2173. MAR00929
   PAPS [cytosol] -> PAPS [lysosome] Closed in the default model.

2174. MAR02087
   4-hydroxy-17beta-estradiol [cytosol] <-> 4-hydroxy-17beta-estradiol [lysosome]

2175. MAR02090
   17beta-estradiol-3,4-semiquinone [cytosol] <-> 17beta-estradiol-3,4-semiquinone [lysosome]

2176. MAR02101
   17beta-estradiol-2,3-semiquinone [cytosol] <-> 17beta-estradiol-2,3-semiquinone [lysosome]

2177. MAR03987
   chitobiose [extracellular] -> chitobiose [lysosome]
   Evidence: PMID 17267599

2178. MAR04887
   H2O [cytosol] -> H2O [lysosome]
   Evidence: PMID 3888072, 4684694

2179. MAR04907
   ADP [lysosome] + ATP [cytosol] -> ADP [cytosol] + ATP [lysosome]
   Genes: NME1-NME2 or NME3 or NME4 or NME5 or NME7 or AK9 or NME6 or NME1 or NME2
   Evidence: PMID 1459, 18406340, 8132483, 14598172

2180. MAR04962
   N-acetylglucosamine [lysosome] -> N-acetylglucosamine [cytosol]
   Evidence: PMID 3988731, 6706970, 7050120

2181. MAR04960
   N-acetylglucosamine [cytosol] -> N-acetylglucosamine [endoplasmic reticulum]
   Evidence: PMID 3988731, 6706970, 7050120 Closed in the default model.

2182. MAR05047
   Pi [lysosome] -> Pi [cytosol]
   Genes: SLC25A19
   Evidence: PMID 8691743

2183. MAR05048
   arginine [lysosome] -> arginine [cytosol]
   Genes: SLC36A1
   Evidence: PMID 17466261, 7718542, 10049700, 10072483, 10391915, 10574970, 11004451, 11311135, 11389679, 11557028, 11564694, 11742812, 11827462, 12117417, 12824232, 14574404, 14770310, 7690540, 9751058, 9759917, 12883891, 16288981, 1904693, 4424190, 6432599, 9868191, 15465786, 16082501

2184. MAR05049
   asparagine [lysosome] -> asparagine [cytosol]
   Genes: SLC36A1
   Evidence: PMID 11452978

2185. MAR05050
   aspartate [lysosome] -> aspartate [cytosol]
   Genes: SLC36A1

2186. MAR05051
   cysteine [lysosome] -> cysteine [cytosol]
   Genes: SLC36A1
   Evidence: PMID 911815

2187. MAR05052
   glutamine [lysosome] -> glutamine [cytosol]
   Genes: SLC36A1
   Evidence: PMID 11311135, 11742806, 15280038, 16785209, 9829974

2188. MAR05053
   glycine [lysosome] -> glycine [cytosol]
   Genes: SLC36A1
   Evidence: PMID 16171773, 911815

2189. MAR05054
   histidine [lysosome] -> histidine [cytosol]
   Genes: SLC36A1
   Evidence: PMID 14770310, 11004451, 15465786, 16082501, 17466261, 7718542, 10049700, 10072483, 10391915, 10574970, 11311135, 11389679, 11557028, 11564694, 11742812, 11827462, 12117417, 12824232, 14574404, 7690540, 9751058, 9759917, 12883891, 16288981, 1904693, 4424190, 6432599, 9868191

2190. MAR05055
   leucine [lysosome] -> leucine [cytosol]
   Genes: SLC36A1
   Evidence: PMID 911815, 12930836, 16288981

2191. MAR05056
   lysine [lysosome] -> lysine [cytosol]
   Genes: SLC36A1
   Evidence: PMID 17466261, 7718542, 10049700, 10072483, 10391915, 10574970, 11004451, 11311135, 11389679, 11557028, 11564694, 11742812, 11827462, 12117417, 12824232, 14574404, 14770310, 7690540, 9751058, 9759917, 12883891, 16288981, 1904693, 4424190, 6432599, 9868191, 15465786, 16082501

2192. MAR05057
   methionine [lysosome] -> methionine [cytosol]
   Genes: SLC36A1
   Evidence: PMID 12930836, 16288981, 911815, 10049700, 10574970, 11389679, 11557028, 11564694, 12824232, 14574404

2193. MAR05058
   phenylalanine [lysosome] -> phenylalanine [cytosol]
   Genes: SLC36A1
   Evidence: PMID 10049700, 10574970, 11389679, 11557028, 11564694, 12824232, 14574404

2194. MAR05059
   proline [lysosome] -> proline [cytosol]
   Genes: SLC36A1
   Evidence: PMID 11004451, 911815

2195. MAR05060
   serine [lysosome] -> serine [cytosol]
   Genes: SLC36A1
   Evidence: PMID 11004451, 911815

2196. MAR05061
   tryptophan [lysosome] -> tryptophan [cytosol]
   Genes: SLC36A1

2197. MAR05062
   tyrosine [lysosome] -> tyrosine [cytosol]
   Genes: OCA2 or SLC36A1
   Evidence: PMID 12930836, 16288981, 911815, 10049700, 10574970, 11389679, 11557028, 11564694, 12824232, 14574404

2198. MAR05063
   valine [lysosome] -> valine [cytosol]
   Genes: SLC36A1

2199. MAR05064
   alanine [lysosome] -> alanine [cytosol]
   Genes: SLC36A1
   Evidence: PMID 4684694, 911815

2200. MAR05065
   isoleucine [lysosome] -> isoleucine [cytosol]
   Genes: SLC36A1
   Evidence: PMID 11004451, 11078698, 11311135, 11742806, 16785209, 911815

2201. MAR05066
   threonine [lysosome] -> threonine [cytosol]
   Genes: SLC36A1
   Evidence: PMID 911815

2202. MAR05067
   glutamate [lysosome] -> glutamate [cytosol]
   Genes: SLC36A1

2203. MAR05226
   GM2A [cytosol] -> GM2A [lysosome] Closed in the default model.

2204. MAR05228
   apocytochrome-C [cytosol] -> apocytochrome-C [lysosome] Closed in the default model.

2205. MAR05230
   LPL [cytosol] -> LPL [lysosome] Closed in the default model.

2206. MAR07199
   [protein]-L-serine [cytosol] -> [protein]-L-serine [lysosome] Closed in the default model.

2207. MAR07198
   [protein]-L-serine [lysosome] <-> [protein]-L-serine [endoplasmic reticulum]

2208. MAR07432
   [protein]-L-serine [Golgi apparatus] <-> [protein]-L-serine [lysosome]

2209. MAR07252
   D-xylose [lysosome] -> D-xylose [cytosol]

2210. MAR08867
   D-xylose [cytosol] <-> D-xylose [extracellular]
   Genes: SLC2A3

2211. MAR07283
   [protein]-L-asparagine [cytosol] <-> [protein]-L-asparagine [lysosome]

2212. MAR07284
   [protein]-L-asparagine [lysosome] <-> [protein]-L-asparagine [endoplasmic reticulum]

2213. MAR07430
   mannose [lysosome] -> mannose [cytosol]

2214. MAR04973
   mannose [cytosol] <-> mannose [extracellular]
   Genes: SLC2A3 or SLC2A1 or SLC2A2
   Evidence: PMID 12750891

2215. MAR04975
   mannose [extracellular] + Na+ [extracellular] -> mannose [cytosol] + Na+ [cytosol]
   Genes: SLC5A9 Closed in the default model.

2216. MAR07470
   UDP-N-acetyl-D-galactosamine [cytosol] <-> UDP-N-acetyl-D-galactosamine [lysosome]

2217. MAR07711
   AMP [cytosol] <-> AMP [lysosome]

2218. MAR07720
   CMP [cytosol] <-> CMP [lysosome]

2219. MAR07724
   dTMP [cytosol] <-> dTMP [lysosome]

2220. MAR07730
   CoA [cytosol] <-> CoA [lysosome]

2221. MAR07732
   dephospho-CoA [cytosol] <-> dephospho-CoA [lysosome]

2222. MAR07762
   H2O2 [cytosol] -> H2O2 [lysosome] Closed in the default model.

2223. MAR07799
   ATP [cytosol] + 3 H+ [cytosol] + H2O [cytosol] -> ADP [cytosol] + 4 H+ [lysosome] + Pi [cytosol]
   Genes: ATP6V0A1 or ATP6V1H or ATP6AP1 or ATP6V0A4 or TCIRG1 or ATP6V0B or ATP6V0D2 or ATP6V0D1 or ATP6V0A2 or ATP6V0C Closed in the default model.

2224. MAR07907
   de-Fuc form of PA6 [extracellular] -> de-Fuc form of PA6 [lysosome] Closed in the default model.

2225. MAR07927
   10-formyl-THF [cytosol] <-> 10-formyl-THF [lysosome]

2226. MAR08118
   pentaglutamyl-folate(DHF) [cytosol] -> pentaglutamyl-folate(DHF) [lysosome] Closed in the default model.

2227. MAR08131
   dihydrofolate [cytosol] <-> dihydrofolate [lysosome]

2228. MAR08196
   beta-GalNAc-globoside [cytosol] <-> beta-GalNAc-globoside [lysosome]

2229. MAR08200
   alpha-GalNAc-globoside [cytosol] <-> alpha-GalNAc-globoside [lysosome]

2230. MAR08203
   globoside [cytosol] <-> globoside [lysosome]

2231. MAR08208
   sulfatide galactocerebroside [cytosol] <-> sulfatide galactocerebroside [lysosome]

2232. MAR08216
   digalactosylceramide [cytosol] <-> digalactosylceramide [lysosome]

2233. MAR08370
   N-acetylgalactosamine [lysosome] -> N-acetylgalactosamine [cytosol]

2234. MAR08193
   N-acetylgalactosamine [cytosol] <-> N-acetylgalactosamine [Golgi apparatus]

Subsystem: Transport reactions